A KEGG organism pathway
Organism: Aeromonas simiae (Prokaryotes > Bacteria > other Gammaproteobacteria > Aeromonas) (part 4 of 9)
Derived from the reference map by orthology, which does not show that the pathway is active here.

Reaction sequence 33
2) N-Acetyl-L-glutamate <=> N-Acetyl-L-glutamate 5-phosphate. ATP + N-Acetyl-L-glutamate <=> ADP + N-Acetyl-L-glutamate 5-phosphate (R02649, EC 2.7.2.8). Catalysed by acetylglutamate kinase: argB (FE240_17225).
3) N-Acetyl-L-glutamate 5-phosphate <=> N-Acetyl-L-glutamate 5-semialdehyde. N-Acetyl-L-glutamate 5-semialdehyde + Orthophosphate + NADP+ <=> N-Acetyl-L-glutamate 5-phosphate + NADPH + H+ (R03443, EC 1.2.1.38). Catalysed by N-acetyl-gamma-glutamyl-phosphate reductase: argC (FE240_17230).
4) N-Acetyl-L-glutamate 5-semialdehyde <=> N-Acetylornithine. N-Acetylornithine + 2-Oxoglutarate <=> N-Acetyl-L-glutamate 5-semialdehyde + L-Glutamate (R02283, EC 2.6.1.11). Catalysed by acetylornithine/N-succinyldiaminopimelate aminotransferase: FE240_02345.
5) N-Acetylornithine <=> L-Ornithine. N-Acetylornithine + H2O <=> Acetate + L-Ornithine (R00669, EC 3.5.1.16). Catalysed by acetylornithine deacetylase: argE (FE240_17235).

Reaction sequence 34
1) IMP <=> Xanthosine 5'-phosphate. IMP + NAD+ + H2O <=> Xanthosine 5'-phosphate + NADH + H+ (R01130, EC 1.1.1.205). Catalysed by IMP dehydrogenase: guaB (FE240_09115).
2) Xanthosine 5'-phosphate <=> GMP. ATP + Xanthosine 5'-phosphate + Ammonia <=> AMP + Diphosphate + GMP (R01230, EC 6.3.5.2). Catalysed by GMP synthase (glutamine-hydrolysing): guaA (FE240_09110). Alternatively: ATP + Xanthosine 5'-phosphate + L-Glutamine + H2O <=> AMP + Diphosphate + GMP + L-Glutamate (R01231, EC 6.3.5.2). Catalysed by GMP synthase (glutamine-hydrolysing): guaA.
3) GMP <=> GDP. ATP + GMP <=> ADP + GDP (R00332, EC 2.7.4.8). Catalysed by guanylate kinase: FE240_00230.
4) GDP <=> GTP. ATP + GDP <=> ADP + GTP (R00330, EC 2.7.4.6). Catalysed by nucleoside-diphosphate kinase: FE240_05370.

Reaction sequence 35
1) UMP <=> UDP. ATP + UMP <=> ADP + UDP (R00158, EC 2.7.4.22). Catalysed by uridylate kinase: pyrH (FE240_11715).
2) UDP <=> UTP. ATP + UDP <=> ADP + UTP (R00156, EC 2.7.4.6). Catalysed by nucleoside-diphosphate kinase: FE240_05370.
3) UTP <=> CTP. ATP + UTP + Ammonia <=> ADP + Orthophosphate + CTP (R00571, EC 6.3.4.2). Catalysed by CTP synthase: FE240_13470. Alternatively: ATP + UTP + L-Glutamine + H2O <=> ADP + Orthophosphate + CTP + L-Glutamate (R00573, EC 6.3.4.2). Catalysed by CTP synthase: FE240_13470.
4) CTP <=> CDP. ATP + CDP <=> ADP + CTP (R00570, EC 2.7.4.6). Catalysed by nucleoside-diphosphate kinase: FE240_05370.

Reaction sequence 36
1) Sedoheptulose 7-phosphate <=> D-glycero-beta-D-manno-Heptose 7-phosphate (R05645, EC 5.3.1.28). Catalysed by D-sedoheptulose 7-phosphate isomerase: lpcA (FE240_10200).
2) D-glycero-beta-D-manno-Heptose 7-phosphate <=> D-glycero-beta-D-manno-Heptose 1,7-bisphosphate. ATP + D-glycero-beta-D-manno-Heptose 7-phosphate <=> ADP + D-glycero-beta-D-manno-Heptose 1,7-bisphosphate (R05646, EC 2.7.1.167). Catalysed by D-beta-D-heptose 7-phosphate kinase / D-beta-D-heptose 1-phosphate adenosyltransferase: hldE (FE240_01865).
3) D-glycero-beta-D-manno-Heptose 1,7-bisphosphate <=> D-glycero-beta-D-manno-Heptose 1-phosphate. D-glycero-beta-D-manno-Heptose 1,7-bisphosphate + H2O <=> D-glycero-beta-D-manno-Heptose 1-phosphate + Orthophosphate (R05647, EC 3.1.3.82). Catalysed by D-glycero-D-manno-heptose 1,7-bisphosphate phosphatase: gmhB (FE240_18680).
4) D-glycero-beta-D-manno-Heptose 1-phosphate <=> ADP-D-glycero-beta-D-manno-heptose. ATP + D-glycero-beta-D-manno-Heptose 1-phosphate <=> Diphosphate + ADP-D-glycero-beta-D-manno-heptose (R05644, EC 2.7.7.70). Catalysed by D-beta-D-heptose 7-phosphate kinase / D-beta-D-heptose 1-phosphate adenosyltransferase: hldE.
5) ADP-D-glycero-beta-D-manno-heptose <=> ADP-L-glycero-beta-D-manno-heptose (R05176, EC 5.1.3.20). Catalysed by ADP-L-glycero-D-manno-heptose 6-epimerase: rfaD (FE240_16720).

Reaction sequence 37
1) L-Tyrosine <=> 3-(4-Hydroxyphenyl)pyruvate. L-Tyrosine + 2-Oxoglutarate <=> 3-(4-Hydroxyphenyl)pyruvate + L-Glutamate (R00734, EC 2.6.1.1, 2.6.1.57, 2.6.1.9). Catalysed by aspartate aminotransferase: FE240_06220; histidinol-phosphate aminotransferase: hisC; aromatic-amino-acid transaminase: FE240_16210.
2) 3-(4-Hydroxyphenyl)pyruvate <=> Homogentisate. 3-(4-Hydroxyphenyl)pyruvate + Oxygen <=> Homogentisate + CO2 (R02521, EC 1.13.11.27). Catalysed by 4-hydroxyphenylpyruvate dioxygenase: hppD (FE240_06240).
3) Homogentisate <=> 4-Maleylacetoacetate. Homogentisate + Oxygen <=> 4-Maleylacetoacetate (R02519, EC 1.13.11.5). Catalysed by homogentisate 1,2-dioxygenase: FE240_06245.
4) 4-Maleylacetoacetate <=> 4-Fumarylacetoacetate (R03181, EC 5.2.1.2). Catalysed by maleylacetoacetate isomerase: maiA (FE240_04930), maiA (FE240_06255).
5) 4-Fumarylacetoacetate <=> Acetoacetate + Fumarate. Acetoacetate + Fumarate <=> 4-Fumarylacetoacetate + H2O (R01364, EC 3.7.1.2). Catalysed by fumarylacetoacetate (FAA) hydrolase: FE240_06250.

Reaction sequence 38
1) L-Aspartate <=> Iminoaspartate. L-Aspartate + Oxygen <=> Iminoaspartate + Hydrogen peroxide (R00481, EC 1.4.3.16). Catalysed by L-aspartate oxidase: nadB (FE240_13555).
2) Iminoaspartate <=> Quinolinate. Quinolinate + 2 H2O + Orthophosphate <=> Iminoaspartate + Glycerone phosphate (R04292, EC 2.5.1.72). Catalysed by quinolinate synthase: nadA (FE240_03685).
3) Quinolinate <=> Nicotinate D-ribonucleotide. Nicotinate D-ribonucleotide + Diphosphate + CO2 <=> Quinolinate + 5-Phospho-alpha-D-ribose 1-diphosphate (R03348, EC 2.4.2.19). Catalysed by nicotinate-nucleotide pyrophosphorylase (carboxylating): nadC (FE240_14140).
4) Nicotinate D-ribonucleotide <=> Deamino-NAD+. ATP + Nicotinate D-ribonucleotide <=> Diphosphate + Deamino-NAD+ (R03005, EC 2.7.7.18). Catalysed by nicotinate-nucleotide adenylyltransferase: nadD (FE240_03090).
5) Deamino-NAD+ <=> NAD+. ATP + Deamino-NAD+ + L-Glutamine + H2O <=> AMP + Diphosphate + NAD+ + L-Glutamate (R00257, EC 6.3.5.1). Catalysed by NAD+ synthase (glutamine-hydrolysing): FE240_02225.

Reaction sequence 39
1) D-Fructose 6-phosphate + D-Glyceraldehyde 3-phosphate <=> D-Erythrose 4-phosphate + D-Xylulose 5-phosphate (R01067, EC 2.2.1.1). Catalysed by transketolase: tkt (FE240_13350).
2) D-Erythrose 4-phosphate + D-Fructose 6-phosphate <=> Sedoheptulose 7-phosphate + D-Glyceraldehyde 3-phosphate. Sedoheptulose 7-phosphate + D-Glyceraldehyde 3-phosphate <=> D-Erythrose 4-phosphate + D-Fructose 6-phosphate (R08575, EC 2.2.1.2). Catalysed by transaldolase: tal (FE240_13440).
3) Sedoheptulose 7-phosphate + D-Glyceraldehyde 3-phosphate <=> D-Ribose 5-phosphate + D-Xylulose 5-phosphate (R01641, EC 2.2.1.1). Catalysed by transketolase: tkt.
4) D-Xylulose 5-phosphate <=> D-Ribulose 5-phosphate. D-Ribulose 5-phosphate <=> D-Xylulose 5-phosphate (R01529, EC 5.1.3.1). Catalysed by ribulose-phosphate 3-epimerase: FE240_02320.
5) D-Ribulose 5-phosphate <=> D-Ribose 5-phosphate. D-Ribose 5-phosphate <=> D-Ribulose 5-phosphate (R01056, EC 5.3.1.6). Catalysed by ribose 5-phosphate isomerase A: rpiA (FE240_11260).

Reaction sequence 40
1) Pantothenate <=> D-4'-Phosphopantothenate. ATP + Pantothenate <=> ADP + D-4'-Phosphopantothenate (R03018, EC 2.7.1.33). Catalysed by type I pantothenate kinase: FE240_18565.
2) D-4'-Phosphopantothenate <=> (R)-4'-Phosphopantothenoyl-L-cysteine. CTP + D-4'-Phosphopantothenate + L-Cysteine <=> CMP + Diphosphate + (R)-4'-Phosphopantothenoyl-L-cysteine (R04231, EC 6.3.2.5). Catalysed by phosphopantothenoylcysteine decarboxylase / phosphopantothenate---cysteine ligase: coaBC (FE240_18115).
3) (R)-4'-Phosphopantothenoyl-L-cysteine <=> Pantetheine 4'-phosphate. (R)-4'-Phosphopantothenoyl-L-cysteine <=> Pantetheine 4'-phosphate + CO2 (R03269, EC 4.1.1.36). Catalysed by phosphopantothenoylcysteine decarboxylase / phosphopantothenate---cysteine ligase: coaBC.
4) Pantetheine 4'-phosphate <=> Dephospho-CoA. ATP + Pantetheine 4'-phosphate <=> Diphosphate + Dephospho-CoA (R03035, EC 2.7.7.3). Catalysed by pantetheine-phosphate adenylyltransferase: coaD (FE240_18150).
5) Dephospho-CoA <=> CoA. ATP + Dephospho-CoA <=> ADP + CoA (R00130, EC 2.7.1.24). Catalysed by dephospho-CoA kinase: coaE (FE240_14165).

Reaction sequence 41
1) Pimeloyl-[acyl-carrier protein] <=> 8-Amino-7-oxononanoate. Pimeloyl-[acyl-carrier protein] + L-Alanine <=> 8-Amino-7-oxononanoate + Acyl-carrier protein + CO2 (R10124, EC 2.3.1.47). Catalysed by 8-amino-7-oxononanoate synthase: bioF (FE240_12180).
2) New starting compound: Pimeloyl-CoA <=> 8-Amino-7-oxononanoate. Pimeloyl-CoA + L-Alanine <=> 8-Amino-7-oxononanoate + CoA + CO2 (R03210, EC 2.3.1.47). Catalysed by 8-amino-7-oxononanoate synthase: bioF.
3) 8-Amino-7-oxononanoate <=> 7,8-Diaminononanoate. S-Adenosyl-L-methionine + 8-Amino-7-oxononanoate <=> S-Adenosyl-4-methylthio-2-oxobutanoate + 7,8-Diaminononanoate (R03231, EC 2.6.1.62). Catalysed by adenosylmethionine---8-amino-7-oxononanoate aminotransferase: bioA (FE240_12190).
4) 7,8-Diaminononanoate <=> Dethiobiotin. ATP + 7,8-Diaminononanoate + CO2 <=> ADP + Orthophosphate + Dethiobiotin (R03182, EC 6.3.3.3). Catalysed by dethiobiotin synthetase: bioD (FE240_12170).
5) Dethiobiotin <=> Biotin. Dethiobiotin + Sulfur donor + 2 S-Adenosyl-L-methionine + 2 e- + 2 H+ <=> Biotin + 2 L-Methionine + 2 5'-Deoxyadenosine (R01078, EC 2.8.1.6). Catalysed by biotin synthase: bioB (FE240_12185).

Reaction sequence 42
1) GTP <=> (8S)-3',8-Cyclo-7,8-dihydroguanosine 5'-triphosphate. GTP + S-Adenosyl-L-methionine + Reduced acceptor <=> (8S)-3',8-Cyclo-7,8-dihydroguanosine 5'-triphosphate + 5'-Deoxyadenosine + L-Methionine + Acceptor (R09394, EC 4.1.99.22). Catalysed by GTP 3',8-cyclase: moaA (FE240_09930).
2) (8S)-3',8-Cyclo-7,8-dihydroguanosine 5'-triphosphate <=> Precursor Z. (8S)-3',8-Cyclo-7,8-dihydroguanosine 5'-triphosphate + H2O <=> Precursor Z + Diphosphate (R11372, EC 4.6.1.17). Catalysed by cyclic pyranopterin monophosphate synthase: moaC (FE240_09885).
3) Precursor Z <=> Molybdopterin. Precursor Z + 2 Thiocarboxy-[sulfur-carrier protein] <=> Molybdopterin + 2 Sulfur-carrier protein (R09395, EC 2.8.1.12). Catalysed by molybdopterin synthase catalytic subunit: moaE (FE240_09875).
4) Molybdopterin <=> Adenylated molybdopterin. ATP + Molybdopterin <=> Diphosphate + Adenylated molybdopterin (R09726, EC 2.7.7.75). Catalysed by molybdopterin adenylyltransferase: moaB (FE240_09890); molybdopterin adenylyltransferase: FE240_03365.
5) Adenylated molybdopterin <=> Molybdoenzyme molybdenum cofactor. Adenylated molybdopterin + Molybdate <=> Molybdoenzyme molybdenum cofactor + AMP + H2O (R09735, EC 2.10.1.1). Catalysed by molybdopterin molybdotransferase: FE240_05190, moeA (FE240_09840).

Reaction sequence 43
1) L-Glutamate <=> 4-Aminobutanoate. L-Glutamate <=> 4-Aminobutanoate + CO2 (R00261, EC 4.1.1.15). Catalysed by glutamate decarboxylase: FE240_02700.
2) 4-Aminobutanoate <=> Succinate semialdehyde. 4-Aminobutanoate + 2-Oxoglutarate <=> Succinate semialdehyde + L-Glutamate (R01648, EC 2.6.1.19). Catalysed by 4-aminobutyrate aminotransferase / (S)-3-amino-2-methylpropionate transaminase / 5-aminovalerate transaminase: gabT (FE240_03980).
3) Succinate semialdehyde <=> Succinate. Succinate semialdehyde + NAD+ + H2O <=> Succinate + NADH + H+ (R00713, EC 1.2.1.16). Catalysed by succinate-semialdehyde dehydrogenase / glutarate-semialdehyde dehydrogenase: FE240_03985. Alternatively: Succinate semialdehyde + NADP+ + H2O <=> Succinate + NADPH + H+ (R00714, EC 1.2.1.16, 1.2.1.79). Catalysed by succinate-semialdehyde dehydrogenase / glutarate-semialdehyde dehydrogenase: FE240_03985.

Reaction sequence 44
1) IMP <=> N6-(1,2-Dicarboxyethyl)-AMP. GTP + IMP + L-Aspartate <=> GDP + Orthophosphate + N6-(1,2-Dicarboxyethyl)-AMP (R01135, EC 6.3.4.4). Catalysed by adenylosuccinate synthase: FE240_11020.
2) N6-(1,2-Dicarboxyethyl)-AMP <=> AMP. N6-(1,2-Dicarboxyethyl)-AMP <=> Fumarate + AMP (R01083, EC 4.3.2.2). Catalysed by adenylosuccinate lyase: purB.
3) AMP <=> ADP. ATP + AMP <=> 2 ADP (R00127, EC 2.7.4.3). Catalysed by adenylate kinase: FE240_10390.
4) ADP <=> ATP. ATP + NDP <=> ADP + Nucleoside triphosphate (R00331, EC 2.7.4.6). Catalysed by nucleoside-diphosphate kinase: FE240_05370.

Reaction sequence 45
1) D-Ribulose 5-phosphate <=> D-Arabinose 5-phosphate. D-Arabinose 5-phosphate <=> D-Ribulose 5-phosphate (R01530, EC 5.3.1.13). Catalysed by arabinose-5-phosphate isomerase: FE240_14400.
2) D-Arabinose 5-phosphate <=> 3-Deoxy-D-manno-octulosonate 8-phosphate. 3-Deoxy-D-manno-octulosonate 8-phosphate + Orthophosphate <=> Phosphoenolpyruvate + D-Arabinose 5-phosphate + H2O (R03254, EC 2.5.1.55). Catalysed by 2-dehydro-3-deoxyphosphooctonate aldolase (KDO 8-P synthase): kdsA (FE240_13860).
3) 3-Deoxy-D-manno-octulosonate 8-phosphate <=> 3-Deoxy-D-manno-octulosonate. 3-Deoxy-D-manno-octulosonate 8-phosphate + H2O <=> 3-Deoxy-D-manno-octulosonate + Orthophosphate (R03350, EC 3.1.3.45). Catalysed by 3-deoxy-D-manno-octulosonate 8-phosphate phosphatase (KDO 8-P phosphatase): kdsC (FE240_14395).
4) 3-Deoxy-D-manno-octulosonate <=> CMP-3-deoxy-D-manno-octulosonate. CTP + 3-Deoxy-D-manno-octulosonate <=> Diphosphate + CMP-3-deoxy-D-manno-octulosonate (R03351, EC 2.7.7.38). Catalysed by 3-deoxy-manno-octulosonate cytidylyltransferase (CMP-KDO synthetase): kdsB (FE240_08890).

Reaction sequence 46
1) Tetrahydrofolate <=> 5,10-Methylenetetrahydrofolate. 5,10-Methylenetetrahydrofolate + Glycine + H2O <=> Tetrahydrofolate + L-Serine (R00945, EC 2.1.2.1). Catalysed by glycine hydroxymethyltransferase: FE240_04175.
2) 5,10-Methylenetetrahydrofolate <=> 5,10-Methenyltetrahydrofolate. 5,10-Methylenetetrahydrofolate + NADP+ <=> 5,10-Methenyltetrahydrofolate + NADPH (R01220, EC 1.5.1.5). Catalysed by methylenetetrahydrofolate dehydrogenase (NADP+) / methenyltetrahydrofolate cyclohydrolase: folD (FE240_05470).
3) 5,10-Methenyltetrahydrofolate <=> 10-Formyltetrahydrofolate. 5,10-Methenyltetrahydrofolate + H2O <=> 10-Formyltetrahydrofolate + H+ (R01655, EC 3.5.4.9). Catalysed by methylenetetrahydrofolate dehydrogenase (NADP+) / methenyltetrahydrofolate cyclohydrolase: folD.
4) 10-Formyltetrahydrofolate <=> Tetrahydrofolate. Tetrahydrofolate + Formate + ATP <=> ADP + Orthophosphate + 10-Formyltetrahydrofolate (R00943, EC 6.3.4.3). Catalysed by formate--tetrahydrofolate ligase: FE240_09830.

Reaction sequence 47
1) Sulfate <=> Adenylyl sulfate. ATP + Sulfate <=> Diphosphate + Adenylyl sulfate (R00529, EC 2.7.7.4). Catalysed by sulfate adenylyltransferase subunit 1: cysN (FE240_04570); sulfate adenylyltransferase subunit 2: cysD (FE240_04565).
2) Adenylyl sulfate <=> 3'-Phosphoadenylyl sulfate. ATP + Adenylyl sulfate <=> ADP + 3'-Phosphoadenylyl sulfate (R00509, EC 2.7.1.25). Catalysed by adenylylsulfate kinase: cysC (FE240_04580).
3) 3'-Phosphoadenylyl sulfate <=> Sulfite. Thioredoxin + 3'-Phosphoadenylyl sulfate <=> Thioredoxin disulfide + Sulfite + Adenosine 3',5'-bisphosphate (R02021, EC 1.8.4.8). Catalysed by phosphoadenosine phosphosulfate reductase: FE240_02385.
4) Sulfite <=> Hydrogen sulfide. Hydrogen sulfide + 3 NADP+ + 3 H2O <=> Sulfite + 3 NADPH + 3 H+ (R00858, EC 1.8.1.2). Catalysed by sulfite reductase (NADPH) flavoprotein alpha-component: FE240_02375; sulfite reductase (NADPH) hemoprotein beta-component: cysI (FE240_02380).

Reaction sequence 48
1) alpha-D-Glucose <=> alpha-D-Glucose 6-phosphate. Reaction R01786 (FE240_06330), as in step 1 of reaction sequence 8. Alternatively: Reaction R02189 (FE240_01340), as in step 1 of reaction sequence 8.
2) alpha-D-Glucose 6-phosphate <=> D-Glucose 1-phosphate. D-Glucose 1-phosphate <=> alpha-D-Glucose 6-phosphate (R00959, EC 5.4.2.2). Catalysed by phosphoglucomutase: FE240_05560.
3) D-Glucose 1-phosphate <=> UDP-glucose. UTP + D-Glucose 1-phosphate <=> Diphosphate + UDP-glucose (R00289, EC 2.7.7.9). Catalysed by UTP--glucose-1-phosphate uridylyltransferase: galU (FE240_02675).

Reaction sequence 49
1) Glycine + Lipoylprotein <=> [Protein]-S8-aminomethyldihydrolipoyllysine + CO2 (R03425, EC 1.4.4.2). Catalysed by glycine cleavage system P protein (glycine dehydrogenase): gcvP (FE240_10105).
2) [Protein]-S8-aminomethyldihydrolipoyllysine + Tetrahydrofolate <=> Dihydrolipoylprotein + 5,10-Methylenetetrahydrofolate + Ammonia (R04125, EC 2.1.2.10). Catalysed by glycine cleavage system T protein (aminomethyltransferase): gcvT (FE240_10115).
3) Dihydrolipoylprotein <=> Lipoylprotein. Dihydrolipoylprotein + NAD+ <=> Lipoylprotein + NADH + H+ (R03815, EC 1.8.1.4). Catalysed by dihydrolipoyl dehydrogenase: lpdA.
4) From the substrate of step 2: Glycine + Tetrahydrofolate <=> Ammonia + 5,10-Methylenetetrahydrofolate. Glycine + Tetrahydrofolate + NAD+ <=> 5,10-Methylenetetrahydrofolate + Ammonia + CO2 + NADH + H+ (R01221, EC 1.4.1.27). Catalysed by glycine cleavage system P protein (glycine dehydrogenase): gcvP; dihydrolipoyl dehydrogenase: lpdA; glycine cleavage system T protein (aminomethyltransferase): gcvT; glycine cleavage system H protein: gcvH (FE240_10110).

Reaction sequence 50
1) D-Galactose <=> alpha-D-Galactose (R10619, EC 5.1.3.3). Catalysed by aldose 1-epimerase: FE240_16785.
2) alpha-D-Galactose <=> alpha-D-Galactose 1-phosphate. ATP + alpha-D-Galactose <=> ADP + alpha-D-Galactose 1-phosphate (R01092, EC 2.7.1.6). Catalysed by galactokinase: galK (FE240_16780).
3) alpha-D-Galactose 1-phosphate + UDP-glucose <=> UDP-alpha-D-galactose + D-Glucose 1-phosphate. UDP-glucose + alpha-D-Galactose 1-phosphate <=> D-Glucose 1-phosphate + UDP-alpha-D-galactose (R00955, EC 2.7.7.12). Catalysed by UDPglucose--hexose-1-phosphate uridylyltransferase: FE240_16775.
4) UDP-alpha-D-galactose <=> UDP-glucose. UDP-glucose <=> UDP-alpha-D-galactose (R00291, EC 5.1.3.2). Catalysed by UDP-glucose 4-epimerase: galE (FE240_12645), galE (FE240_16770).

Reaction sequence 51
1) Nitrate <=> Nitrite. Nitrite + Acceptor + H2O <=> Nitrate + Reduced acceptor (R00798, EC 1.7.99.-). Catalysed by assimilatory nitrate reductase catalytic subunit: FE240_04525; nitrate reductase (cytochrome): napA (FE240_09915); nitrate reductase (cytochrome), electron transfer subunit: FE240_09900. Alternatively: 2 Ferrocytochrome + Nitrate <=> 2 Ferricytochrome + Nitrite + H2O (R03071, EC 1.9.6.1). Catalysed by nitrate reductase (cytochrome): napA.
2) Nitrite <=> Ammonia. Ammonia + 3 NAD+ + 2 H2O <=> Nitrite + 3 NADH + 3 H+ (R00787, EC 1.7.1.15). Catalysed by nitrite reductase (NADH) large subunit: nirB (FE240_04550), nirB (FE240_16680); nitrite reductase (NADH) small subunit: nirD (FE240_04555), nirD (FE240_16685). Alternatively: Ammonia + 2 H2O + 6 Ferricytochrome c <=> Nitrite + 6 Ferrocytochrome c + 6 H+ (R05712, EC 1.7.2.2). Catalysed by nitrite reductase (cytochrome c-552): nrfA (FE240_06370).

Reaction sequence 52
1) 3-Methyl-2-oxobutanoic acid + Acetyl-CoA <=> alpha-Isopropylmalate. alpha-Isopropylmalate + CoA <=> Acetyl-CoA + 3-Methyl-2-oxobutanoic acid + H2O (R01213, EC 2.3.3.13). Catalysed by 2-isopropylmalate synthase: leuA (FE240_01170).
2) alpha-Isopropylmalate => (2R,3S)-3-Isopropylmalate. alpha-Isopropylmalate <=> 2-Isopropylmaleate + H2O (R03968, EC 4.2.1.33). Catalysed by 3-isopropylmalate/(R)-2-methylmalate dehydratase large subunit: leuC (FE240_01160); 3-isopropylmalate/(R)-2-methylmalate dehydratase small subunit: leuD (FE240_01155). Then: (2R,3S)-3-Isopropylmalate <=> 2-Isopropylmaleate + H2O (R04001, EC 4.2.1.33). Catalysed by 3-isopropylmalate/(R)-2-methylmalate dehydratase large subunit: leuC; 3-isopropylmalate/(R)-2-methylmalate dehydratase small subunit: leuD.
3) (2R,3S)-3-Isopropylmalate <=> 4-Methyl-2-oxopentanoate. (2R,3S)-3-Isopropylmalate + NAD+ <=> (2S)-2-Isopropyl-3-oxosuccinate + NADH + H+ (R04426, EC 1.1.1.85). Catalysed by 3-isopropylmalate dehydrogenase: leuB (FE240_01165). Then: 4-Methyl-2-oxopentanoate + CO2 <=> (2S)-2-Isopropyl-3-oxosuccinate (R01652). Non-enzymatic.

Reaction sequence 53 (genes listed for only part of it)
1) Acetyl-CoA <=> Malonyl-CoA. ATP + Acetyl-CoA + HCO3- <=> ADP + Orthophosphate + Malonyl-CoA (R00742, EC 6.4.1.2). Catalysed by acetyl-CoA carboxylase, biotin carboxylase subunit: accC (FE240_04740); acetyl-CoA carboxylase carboxyl transferase subunit alpha: accA (FE240_11645); acetyl-CoA carboxylase carboxyl transferase subunit beta: FE240_07770; acetyl-CoA carboxylase biotin carboxyl carrier protein: FE240_04745.
2) Malonyl-CoA <=> Malonyl-[acyl-carrier protein]. Malonyl-CoA + Acyl-carrier protein <=> CoA + Malonyl-[acyl-carrier protein] (R01626, EC 2.3.1.39). Catalysed by [acyl-carrier-protein] S-malonyltransferase: fabD (FE240_08155).
3) From the substrate of step 1: Acetyl-CoA <=> Acetyl-[acyl-carrier protein]. Reaction R01624. No gene is listed for this step.
4) Acetyl-[acyl-carrier protein] + Malonyl-[acyl-carrier protein] <=> Acetoacetyl-[acp]. Reaction R04355 (fabB, fabF), as in step 1 of reaction sequence 1.
* Alternative to steps 3-4: Acetyl-CoA + Malonyl-[acyl-carrier protein] <=> Acetoacetyl-[acp]. Acetyl-CoA + Malonyl-[acyl-carrier protein] <=> Acetoacetyl-[acp] + CoA + CO2 (R10707, EC 2.3.1.180). Catalysed by 3-oxoacyl-[acyl-carrier-protein] synthase III: FE240_08150, FE240_12060.

Reaction sequence 54
1) Pyruvate + Thiamin diphosphate => 2-(alpha-Hydroxyethyl)thiamine diphosphate. Pyruvate + Thiamin diphosphate <=> 2-(alpha-Hydroxyethyl)thiamine diphosphate + CO2 (R00014, EC 1.2.4.1, 2.2.1.6). Catalysed by pyruvate dehydrogenase E1 component: aceE (FE240_14120); acetolactate synthase I/II/III large subunit: FE240_00030, FE240_01190; acetolactate synthase I/III small subunit: ilvN; acetolactate synthase II small subunit: ilvM.
2) 2-(alpha-Hydroxyethyl)thiamine diphosphate + Enzyme N6-(lipoyl)lysine <=> [Dihydrolipoyllysine-residue acetyltransferase] S-acetyldihydrolipoyllysine + Thiamin diphosphate (R03270, EC 1.2.4.1). Catalysed by pyruvate dehydrogenase E1 component: aceE.
3) [Dihydrolipoyllysine-residue acetyltransferase] S-acetyldihydrolipoyllysine => Acetyl-CoA + Enzyme N6-(dihydrolipoyl)lysine. Acetyl-CoA + Enzyme N6-(dihydrolipoyl)lysine <=> CoA + [Dihydrolipoyllysine-residue acetyltransferase] S-acetyldihydrolipoyllysine (R02569, EC 2.3.1.12). Catalysed by pyruvate dehydrogenase E2 component (dihydrolipoyllysine-residue acetyltransferase): aceF (FE240_14115).
* Alternative to steps 1-3: Pyruvate <=> Acetyl-CoA. Pyruvate + CoA + NAD+ <=> Acetyl-CoA + CO2 + NADH + H+ (R00209, EC 1.2.1.104). Catalysed by pyruvate dehydrogenase E1 component: aceE; dihydrolipoyl dehydrogenase: lpdA; pyruvate dehydrogenase E2 component (dihydrolipoyllysine-residue acetyltransferase): aceF. Alternatively: 2 Reduced ferredoxin + Acetyl-CoA + CO2 + 2 H+ <=> 2 Oxidized ferredoxin + Pyruvate + CoA (R01196, EC 1.2.7.1). Catalysed by pyruvate-ferredoxin/flavodoxin oxidoreductase: nifJ (FE240_12150). Alternatively: Pyruvate + CoA + Oxidized flavodoxin <=> Acetyl-CoA + CO2 + Reduced flavodoxin (R10866, EC 1.2.8.1). Catalysed by pyruvate-ferredoxin/flavodoxin oxidoreductase: nifJ.
4) Enzyme N6-(dihydrolipoyl)lysine <=> Enzyme N6-(lipoyl)lysine. Reaction R07618 (lpdA), as in step 6 of reaction sequence 4.

Reaction sequence 55 (genes listed for only part of it)
1) D-Glucose 1-phosphate <=> UDP-glucose. Reaction R00289 (galU), as in step 3 of reaction sequence 48.
2) UDP-glucose <=> Amylose. Reaction R00292. No gene is listed for this step.
3) From the substrate of step 1: D-Glucose 1-phosphate <=> ADP-glucose. ATP + D-Glucose 1-phosphate <=> Diphosphate + ADP-glucose (R00948, EC 2.7.7.27). Catalysed by glucose-1-phosphate adenylyltransferase: glgC (FE240_01775), glgC (FE240_07300).
4) ADP-glucose <=> Amylose. ADP-glucose + Amylose <=> ADP + Amylose (R02421, EC 2.4.1.21). Catalysed by starch synthase: glgA (FE240_01770).
5) Amylose <=> Starch (R02110, EC 2.4.1.18). Catalysed by 1,4-alpha-glucan branching enzyme: glgB (FE240_03705).

Reaction sequence 56
1) Octanoyl-[acp] <=> [Lipoyl-carrier protein E2]-N6-octanoyl-L-lysine. Octanoyl-[acp] + Lipoyl-carrier protein E2 <=> [Lipoyl-carrier protein E2]-N6-octanoyl-L-lysine + Acyl-carrier protein (R12427, EC 2.3.1.181). Catalysed by lipoyl(octanoyl) transferase: lipB (FE240_03050).
2) [Lipoyl-carrier protein E2]-N6-octanoyl-L-lysine <=> Enzyme N6-(dihydrolipoyl)lysine. [Lipoyl-carrier protein E2]-N6-octanoyl-L-lysine + [Fe-S] cluster scaffold protein carrying a [4Fe-4S]2+ cluster + 2 S-Adenosyl-L-methionine + 2 Reduced [2Fe-2S] ferredoxin + 8 H+ <=> Enzyme N6-(dihydrolipoyl)lysine + [Fe-S] cluster scaffold protein + 2 Hydrogen sulfide + 4 Fe2+ + 2 L-Methionine + 2 5'-Deoxyadenosine + 2 Oxidized [2Fe-2S] ferredoxin (R12423, EC 2.8.1.8). Catalysed by lipoyl synthase: lipA (FE240_03045).
3) From the substrate of step 1: Octanoyl-[acp] <=> [Glycine cleavage system H]-N6-octanoyl-L-lysine. Octanoyl-[acp] + Glycine cleavage system H <=> [Glycine cleavage system H]-N6-octanoyl-L-lysine + Acyl-carrier protein (R12428, EC 2.3.1.181). Catalysed by lipoyl(octanoyl) transferase: lipB.
4) [Glycine cleavage system H]-N6-octanoyl-L-lysine <=> Dihydrolipoylprotein. [Glycine cleavage system H]-N6-octanoyl-L-lysine + [Fe-S] cluster scaffold protein carrying a [4Fe-4S]2+ cluster + 2 S-Adenosyl-L-methionine + 2 Reduced [2Fe-2S] ferredoxin + 8 H+ <=> Dihydrolipoylprotein + [Fe-S] cluster scaffold protein + 2 Hydrogen sulfide + 4 Fe2+ + 2 L-Methionine + 2 5'-Deoxyadenosine + 2 Oxidized [2Fe-2S] ferredoxin (R12424, EC 2.8.1.8). Catalysed by lipoyl synthase: lipA.

Reaction sequence 57
1) 1,6-Anhydro-N-acetyl-beta-muramate <=> N-Acetylmuramic acid 6-phosphate. ATP + 1,6-Anhydro-N-acetyl-beta-muramate + H2O <=> ADP + N-Acetylmuramic acid 6-phosphate (R12755, EC 2.7.1.170). Catalysed by anhydro-N-acetylmuramic acid kinase: FE240_04260.
2) N-Acetylmuramic acid 6-phosphate <=> N-Acetylmuramate. N-Acetylmuramic acid 6-phosphate + H2O <=> N-Acetylmuramate + Orthophosphate (R11785, EC 3.1.3.105). Catalysed by N-acetyl-D-muramate 6-phosphate phosphatase: FE240_08570.
3) N-Acetylmuramate <=> N-Acetylmuramic acid alpha-1-phosphate. N-Acetylmuramate + ATP <=> N-Acetylmuramic acid alpha-1-phosphate + ADP (R11024, EC 2.7.1.221). Catalysed by N-acetylmuramate 1-kinase: FE240_01465.
4) N-Acetylmuramic acid alpha-1-phosphate <=> UDP-N-acetylmuramate. N-Acetylmuramic acid alpha-1-phosphate + UTP <=> UDP-N-acetylmuramate + Diphosphate (R11025, EC 2.7.7.99). Catalysed by N-acetyl-alpha-D-muramate 1-phosphate uridylyltransferase: FE240_01470.

Reaction sequence 58
1) 3-Phospho-D-glycerate <=> 3-Phosphonooxypyruvate. 3-Phospho-D-glycerate + NAD+ <=> 3-Phosphonooxypyruvate + NADH + H+ (R01513, EC 1.1.1.95). Catalysed by D-3-phosphoglycerate dehydrogenase / 2-oxoglutarate reductase: serA (FE240_11265).
2) 3-Phosphonooxypyruvate <=> O-Phospho-L-serine. O-Phospho-L-serine + 2-Oxoglutarate <=> 3-Phosphonooxypyruvate + L-Glutamate (R04173, EC 2.6.1.52). Catalysed by phosphoserine aminotransferase: serC.
3) O-Phospho-L-serine <=> L-Serine. O-Phospho-L-serine + H2O <=> L-Serine + Orthophosphate (R00582, EC 3.1.3.3). Catalysed by phosphoserine phosphatase: serB (FE240_01710).

Reaction sequence 59
1) Chorismate <=> Prephenate (R01715, EC 5.4.99.5). Catalysed by chorismate mutase / prephenate dehydratase: FE240_12700; chorismate mutase / prephenate dehydrogenase: tyrA (FE240_05830).
2) Prephenate <=> Phenylpyruvate. Prephenate <=> Phenylpyruvate + H2O + CO2 (R01373, EC 4.2.1.51). Catalysed by chorismate mutase / prephenate dehydratase: FE240_12700.
3) Phenylpyruvate <=> L-Phenylalanine. L-Phenylalanine + 2-Oxoglutarate <=> Phenylpyruvate + L-Glutamate (R00694, EC 2.6.1.1, 2.6.1.57, 2.6.1.9). Catalysed by aspartate aminotransferase: FE240_06220; histidinol-phosphate aminotransferase: hisC; aromatic-amino-acid transaminase: FE240_16210.

Reaction sequence 60
1) L-Glutamate <=> L-Glutamyl 5-phosphate. ATP + L-Glutamate <=> ADP + L-Glutamyl 5-phosphate (R00239, EC 2.7.2.11). Catalysed by glutamate 5-kinase: proB (FE240_03320).
2) L-Glutamyl 5-phosphate <=> L-Glutamate 5-semialdehyde. L-Glutamate 5-semialdehyde + Orthophosphate + NADP+ <=> L-Glutamyl 5-phosphate + NADPH + H+ (R03313, EC 1.2.1.41). Catalysed by glutamate-5-semialdehyde dehydrogenase: FE240_03325.
3) L-Glutamate 5-semialdehyde <=> (S)-1-Pyrroline-5-carboxylate. L-Glutamate 5-semialdehyde <=> (S)-1-Pyrroline-5-carboxylate + H2O (R03314). Non-enzymatic.
4) (S)-1-Pyrroline-5-carboxylate <=> L-Proline. L-Proline + NADP+ <=> (S)-1-Pyrroline-5-carboxylate + NADPH + H+ (R01251, EC 1.5.1.2). Catalysed by pyrroline-5-carboxylate reductase: proC (FE240_07565).

Reaction sequence 61
1) Phosphatidate <=> CDP-diacylglycerol. CTP + Phosphatidate <=> Diphosphate + CDP-diacylglycerol (R01799, EC 2.7.7.41). Catalysed by phosphatidate cytidylyltransferase: FE240_11700.

This pathway is Metabolic pathways - Aeromonas simiae.
KEGG pathway asim01100
